Oxford Tomato Core Model (rtsantos3/RiceMM): methionine biosynthesis II
Organism: an organism or community that the file does not name
3 reactions.

1. HOMOSERKIN-RXN:Homoserine kinase, EC 2.7.1.39
   0.9 ATP + HOMO-SER + 0.1 aATP -> 0.2 aADP + O-PHOSPHO-L-HOMOSERINE + 0.9 H+ + 0.8 ADP  (plastid)

2. CYSPH-RXN:NIL
   O-PHOSPHO-L-HOMOSERINE + L-Cysteine -> Pi + L-CYSTATHIONINE  (plastid)

3. CYSTATHIONINE-BETA-LYASE-RXN:Cystathionine β-lyase, EC 4.4.1.8
   L-CYSTATHIONINE + H2O -> Pyruvate + NH3 + HOMO-CYS  (plastid)